bg11-EX_photon_e:478.046-control_9h_30Context_Model (extrevaro/e-merlin): Alanine and Aspartate Metabolism
Organism: an organism or community that the file does not name
4 reactions and 5 genes.
The model file names no subsystems; reactions are grouped by the subsystem or pathway that their identifiers have in BiGG, VMH, KEGG or MetaCyc, so a group may be only a fragment of its pathway.

1. Alanine racemase (ALAR), EC 5.1.1.1
   L-Alanine <=> D-Alanine  (cytosol)
   Genes: SGL_RS15085

2. L-asparaginase (ASNN), EC 3.5.1.1, 3.5.1.38, 3.5.5.4
   H2O + L-Asparagine => L-Aspartate + Ammonium  (cytosol)
   Genes: SGL_RS11775 or SGL_RS15655

3. Asparagine synthase (glutamine-hydrolysing) (ASNS1), EC 6.3.5.4
   H2O + ATP C10H12N5O13P3 + L-Aspartate + L-Glutamine => H+ + Diphosphate + L-Glutamate + AMP C10H12N5O7P + L-Asparagine  (cytosol)

4. Aspartate transaminase (ASPTA), EC 2.6.1.1
   L-Aspartate + 2-Oxoglutarate <=> L-Glutamate + Oxaloacetate  (cytosol)
   Genes: SGL_RS13785 or SGL_RS16530

Genes: SGL_RS11775, SGL_RS15655, SGL_RS15085, SGL_RS13785, SGL_RS16530